pentose phosphate pathway (partial) in an organism or community that the file does not name
Subsystem of MAGs_co_1366 (ParkinsonLab/ChickenGIT_modeling), a genome-scale metabolic model of an organism or community that the file does not name. It holds 11 reactions and 2 genes.

reaction | equation | compartment | EC | gene rule | PMID
D-Ribulose-5-phosphate 3-epimerase | D-Ribulose5-phosphate <-> D-Xylulose5-phosphate | cytosol | 5.1.3.1 | MAGs_co_1366_fna70_3194_2556 | -
D-Fructose 6-phosphate:D-glyceraldehyde-3-phosphate glycolaldehyde transferase | D-fructose-6-phosphate + Glyceraldehyde3-phosphate <-> D-Xylulose5-phosphate + D-Erythrose4-phosphate | cytosol | 2.2.1.1 | MAGs_co_1366_fna92_4174_6108 | -
Sedoheptulose-7-phosphate:D-glyceraldehyde-3-phosphate glycolaldehyde transferase | Glyceraldehyde3-phosphate + Sedoheptulose7-phosphate <-> ribose-5-phosphate + D-Xylulose5-phosphate | cytosol | 2.2.1.1 | MAGs_co_1366_fna92_4174_6108 | -
sedoheptulose-7-phosphate:D-glyceraldehyde-3-phosphate glycolaldehydetransferase | ribose-5-phosphate + Aminofructose 6-phosphate <-> Sedoheptulose7-phosphate + Iminoerythrose 4-phosphate | cytosol | 2.2.1.1 | MAGs_co_1366_fna92_4174_6108 | -
D-Sedoheptulose-7-phosphate:thiamin diphosphate glycolaldehydetransferase | TPP + Sedoheptulose7-phosphate <-> ribose-5-phosphate + 2-(1,2-Dihydroxyethyl)-TPP | cytosol | 2.2.1.1 | MAGs_co_1366_fna92_4174_6108 | -
D-xylulose-5-phosphate:thiamin diphosphate glycolaldehydetransferase | TPP + D-Xylulose5-phosphate <-> Glyceraldehyde3-phosphate + 2-(1,2-Dihydroxyethyl)-TPP | cytosol | 2.2.1.1 | MAGs_co_1366_fna92_4174_6108 | -
Sedoheptulose-7-phosphate:D-glyceraldehyde-3-phosphate glycolaldehyde transferase | Glyceraldehyde3-phosphate + Sedoheptulose7-phosphate <-> D-Xylulose5-phosphate + alpha-D-Ribose 5-phosphate | cytosol | 2.2.1.1 | MAGs_co_1366_fna92_4174_6108 | -
beta-D-Fructose 6-phosphate:D-glyceraldehyde-3-phosphate glycolaldehyde transferase | Glyceraldehyde3-phosphate + 6-O-phosphonato-beta-D-fructofuranose <-> D-Xylulose5-phosphate + D-Erythrose4-phosphate | cytosol | 2.2.1.1 | MAGs_co_1366_fna92_4174_6108 | -
sedoheptulose-7-phosphate:D-glyceraldehyde-3-phosphate glycolaldehydetransferase | Aminofructose 6-phosphate + alpha-D-Ribose 5-phosphate <-> Sedoheptulose7-phosphate + Iminoerythrose 4-phosphate | cytosol | 2.2.1.1 | MAGs_co_1366_fna92_4174_6108 | -
D-Sedoheptulose-7-phosphate:thiamin diphosphate glycolaldehydetransferase | TPP + Sedoheptulose7-phosphate <-> 2-(1,2-Dihydroxyethyl)-TPP + alpha-D-Ribose 5-phosphate | cytosol | 2.2.1.1 | MAGs_co_1366_fna92_4174_6108 | -
Ribulose Phosphate 3 Epimerase | L-ribulose-5-phosphate <-> L-Xylulose 5-phosphate | cytosol | 5.1.3.1 | MAGs_co_1366_fna70_3194_2556 | -

Genes: MAGs_co_1366_fna92_4174_6108, MAGs_co_1366_fna70_3194_2556